One subsystem of Lactobacillus farciminis strain 8-2 (Tjmoutinho/Lactobacillus), a genome-scale metabolic model of Companilactobacillus farciminis: 7 reactions and 5 genes.
The model file names no subsystems; reactions are grouped by the subsystem or pathway that their identifiers have in BiGG, VMH, KEGG or MetaCyc, so a group may be only a fragment of its pathway.

1. UDP-N-acetylmuramoyl-L-alanyl-D-glutamate:L-lysine gamma-ligase (ADP-forming), EC 6.3.2.7
   ATP + L-Lysine + UDP-N-acetylmuramoyl-L-alanyl-D-glutamate <=> ADP + Phosphate + H+ + UDP-N-acetylmuramoyl-L-alanyl-D-glutamyl-L-lysine  (cytosol)
   Genes: 1612_._31_._peg_._1516

2. Undecaprenyl-diphosphate phosphohydrolase, EC 3.6.1.27
   H2O + Bactoprenyl diphosphate => Phosphate + 2 H+ + Undecaprenylphosphate  (cytosol)
   Genes: 1612_._31_._peg_._994

3. UDPMurAc(oyl-L-Ala-D-gamma-Glu-L-Lys-D-Ala-D-Ala):undecaprenyl-phosphate phospho-N-acetylmuramoyl-pentapeptide-transferase, EC 2.7.8.13
   Undecaprenylphosphate + UDPMurAc(oyl-L-Ala-D-gamma-Glu-L-Lys-D-Ala-D-Ala) <=> UMP + MurAc(oyl-L-Ala-D-gamma-Glu-L-Lys-D-Ala-D-Ala)-diphospho- undecaprenol  (cytosol)
   Genes: 1612_._31_._peg_._1131

4. UDP-N-acetylmuramoyl-L-alanyl-gamma-D-glutamyl-meso-2,6-diaminopimeloyl-D-alanyl-D-alanine:undecaprenyl-phosphate phospho-N-acetylmuramoyl-pentapeptide-transferase, EC 2.7.8.13
   Undecaprenylphosphate + UDP-N-acetylmuramoyl-L-alanyl-D-glutamyl-6-carboxy-L-lysyl-D-alanyl- D-alanine <=> UMP + Undecaprenyl-diphospho-N-acetylmuramoyl-L-alanyl-D-glutamyl-meso-2-6-diaminopimeloyl-D-alanyl-D-alanine  (cytosol)
   Genes: 1612_._31_._peg_._1131

5. UDP-N-acetyl-D-glucosamine:undecaprenyl-diphospho-N-acetylmuramoyl-L-alanyl-gamma-D-glutamyl-meso-2,6-diaminopimeloyl-D-alanyl-D-alanine 4-beta-N-acetylglucosaminlytransferase, EC 2.4.1.227
   UDP-N-acetylglucosamine + Undecaprenyl-diphospho-N-acetylmuramoyl-L-alanyl-D-glutamyl-meso-2-6-diaminopimeloyl-D-alanyl-D-alanine <=> UDP + Undecaprenyl-diphospho-N-acetylmuramoyl--N-acetylglucosamine-L-ala-D-glu-meso-2-6-diaminopimeloyl-D-ala-D-ala  (cytosol)
   Genes: 1612_._31_._peg_._1133

6. UDP-N-acetyl-D-glucosamine:N-acetyl-alpha-D-muramyl(oyl-L-Ala-gamma-D-Glu-L-Lys-D-Ala-D-Ala)-diphosphoundecaprenol 4-beta-N-acetylglucosaminlytransferase, EC 2.4.1.227
   UDP-N-acetylglucosamine + MurAc(oyl-L-Ala-D-gamma-Glu-L-Lys-D-Ala-D-Ala)-diphospho- undecaprenol <=> UDP + Undecaprenyl-diphospho-N-acetylmuramoyl-(N-acetylglucosamine)-L-alanyl-gamma-D-glutamyl-L-lysyl-D-alanyl-D-alanine  (cytosol)
   Genes: 1612_._31_._peg_._1133

7. Undecaprenyl-diphospho-N-acetylmuramoyl-(N-acetylglucosamine)-L-alanyl-gamma-D-glutamyl-L-lysyl-D-alanyl-D-alanine:ammonia ligase (ADP-forming), EC 6.3.5.-
   ATP + NH3 + Undecaprenyl-diphospho-N-acetylmuramoyl-(N-acetylglucosamine)-L-alanyl-gamma-D-glutamyl-L-lysyl-D-alanyl-D-alanine => ADP + Phosphate + H+ + Undecaprenyl-diphospho-N-acetylmuramoyl-(N-acetylglucosamine)-L-alanyl-D-isoglutaminyl-L-lysyl-D-alanyl-D-alanine  (cytosol)
   Genes: 1612_._31_._peg_._229

Genes: 1612_._31_._peg_._1133, 1612_._31_._peg_._1131, 1612_._31_._peg_._1516, 1612_._31_._peg_._229, 1612_._31_._peg_._994

Subsystem: Peptidoglycan biosynthesis